Tepidimicrobiaceae_MAG_01__testmultiplegenomes_RAST_fbamodel_SEED_model (TheMEMOLab/SalmonMicrobialGenomeAtlas_SMGA): Nitrogen metabolism
Organism: an organism or community that the file does not name
5 reactions and 5 genes.
The model file names no subsystems; reactions are grouped by the subsystem or pathway that their identifiers have in BiGG, VMH, KEGG or MetaCyc, so a group may be only a fragment of its pathway.

reaction | equation | compartment | EC | gene rule | PMID
nitrous oxide NAD plus oxidoreductase | NADH + H+ + 2 NO -> H2O + NAD + Nitrous oxide | cytosol_0 | 1.7.1.14 | Tepidimicrobiaceae_MAG_01__testmultiplegenomes.RAST.CDS.879 or Tepidimicrobiaceae_MAG_01__testmultiplegenomes.RAST.CDS.73 or Tepidimicrobiaceae_MAG_01__testmultiplegenomes.RAST.CDS.878 | -
ammonium-hydroxide:NADP+ oxidoreductase | 3 NADH + 5 H+ + Nitrite -> 2 H2O + 3 NAD + NH3 | cytosol_0 | 1.6.6.-, 1.7.1.15, 1.7.1.4 | Tepidimicrobiaceae_MAG_01__testmultiplegenomes.RAST.CDS.859 | -
Nitrite reductase NADPH | 3 NADPH + 5 H+ + Nitrite -> 2 H2O + 3 NADP + NH3 | cytosol_0 | 1.7.1.4 | Tepidimicrobiaceae_MAG_01__testmultiplegenomes.RAST.CDS.859 | -
carbamate hydro-lyase | 2 H+ + Carbamate -> CO2 + NH3 | cytosol_0 | 3.5.1.110, 4.2.1.104 | unknown gene | -
ammonia NAD plus oxidoreductase | H2O + NAD + NH3 <-> NADH + 2 H+ + Hydroxylamine | cytosol_0 | 1.7.1.10, 1.7.99.1 | Tepidimicrobiaceae_MAG_01__testmultiplegenomes.RAST.CDS.291 | -